Transport in Francisella tularensis subsp. holarctica
Subsystem of 119857.297 (emmamglass/PATHGENN), a genome-scale metabolic model of Francisella tularensis subsp. holarctica. It holds 34 reactions.
The model file names no subsystems; reactions are grouped by the subsystem or pathway that their identifiers have in BiGG, VMH, KEGG or MetaCyc, so a group may be only a fragment of its pathway.

reaction | equation | compartment | EC | gene rule | PMID
rxn29122_c: TRANS-RXN0-240.cp | BIOT [extracellular] => BIOT [cytosol] | several | - | - | -
rxn05245_c: Trans-Rxnbwi-115362.Ce.Maizeexp.Val_Val | L-Valine [extracellular] => L-Valine [cytosol] | several | - | - | -
rxn05206_c: Potassium uptake | K+ [extracellular] => K+ [cytosol] | several | 1.A.1.-.- | - | -
rxn29888_c: Folate Transport (Plasma Membrane) | Folate [extracellular] => Folate [cytosol] | several | - | - | -
rxn05224_c: Riboflavin permease | Riboflavin [extracellular] => Riboflavin [cytosol] | several | - | - | -
rxn05241_c: L-Isoleucine Transport In Via Sodium Symport | L-Isoleucine [extracellular] + Na+ [extracellular] => Na+ [cytosol] + L-Isoleucine [cytosol] | several | - | - | -
rxn08241_c: cobalt (Co+2) transport via diffusion (extracellular to periplasm) | Co2+ [extracellular] => Co2+ [cytosol] | several | - | - | -
rxn08155_c: L-arginine transport via diffusion (extracellular to periplasm) | L-Arginine [extracellular] => L-Arginine [cytosol] | several | - | - | -
rxn10867_c: Nicotinamide Transport | Nicotinamide [extracellular] => Nicotinamide [cytosol] | several | - | - | -
rxn08947_c: manganese transport in via permease (no H+) | Mn2+ [extracellular] => Mn2+ [cytosol] | several | - | - | -
rxn08186_c: calcium (Ca+2) transport via diffusion (extracellular to periplasm) | Ca2+ [extracellular] => Ca2+ [cytosol] | several | - | - | -
rxn08234_c: chloride (Cl-1) transport via diffusion (extracellular to periplasm) | Cl- [extracellular] => Cl- [cytosol] | several | - | - | -
rxn08747_c: L-isoleucine transport via diffusion (extracellular to periplasm) | L-Isoleucine [extracellular] => L-Isoleucine [cytosol] | several | - | - | -
rxn05222_c: tryptophan uptake | L-Tryptophan [extracellular] => L-Tryptophan [cytosol] | several | - | - | -
rxn29369_c: Trans-Rxnavi-26433.Ce.Brachyexp.2-Deoxyribose_2-Deoxyribose | Thyminose [extracellular] => Thyminose [cytosol] | several | - | - | -
rxn08920_c: L-methionine transport via diffusion (extracellular to periplasm) | L-Methionine [extracellular] => L-Methionine [cytosol] | several | - | - | -
rxn08856_c: L-lysine transport via diffusion (extracellular to periplasm) | L-Lysine [extracellular] => L-Lysine [cytosol] | several | - | - | -
rxn09121_c: phosphate transport via diffusion (extracellular to periplasm) | Phosphate [extracellular] => Phosphate [cytosol] | several | - | - | -
rxn08721_c: L-histidine transport via diffusion (extracellular to periplasm) | L-Histidine [extracellular] => L-Histidine [cytosol] | several | - | - | -
rxn05616_c: magnesium transport in/out via permease (no H+) | Mg [extracellular] => Mg [cytosol] | several | 1.A.35.-.- | - | -
rxn08786_c: L-leucine transport via diffusion (extracellular to periplasm) | L-Leucine [extracellular] => L-Leucine [cytosol] | several | - | - | -
rxn09339_c: L-tyrosine transport via diffusion (extracellular to periplasm) | L-Tyrosine [extracellular] => L-Tyrosine [cytosol] | several | - | - | -
rxn08284_c: L-cysteine transport via diffusion (extracellular to periplasm) | L-Cysteine [extracellular] => L-Cysteine [cytosol] | several | - | - | -
COG3601_c: Pyridoxine active transporter | H2O [cytosol] + ATP [cytosol] + Pyridoxol [extracellular] => ADP [cytosol] + Phosphate [cytosol] + H+ [cytosol] + Pyridoxol [cytosol] | several | - | - | -
rxn05218_c: Trans-Rxnbwi-115362.Ce.Maizeexp.Gly_Gly | Glycine [extracellular] => Glycine [cytosol] | several | - | - | -
rxn08617_c: glucose transport via diffusion (extracellular to periplasm) | D-Glucose [extracellular] => D-Glucose [cytosol] | several | - | - | -
rxn09193_c: L-proline transport via diffusion (extracellular to periplasm) | L-Proline [extracellular] => L-Proline [cytosol] | several | - | - | -
rxn08737_c: Hypoxanthine transport via diffusion (extracellular to periplasm) | HYXN [extracellular] => HYXN [cytosol] | several | - | - | -
rxn09248_c: L-serine transport via diffusion (extracellular to periplasm) | L-Serine [extracellular] => L-Serine [cytosol] | several | - | - | -
rxn09118_c: L-phenylalanine transport via diffusion (extracellular to periplasm) | L-Phenylalanine [extracellular] => L-Phenylalanine [cytosol] | several | - | - | -
rxn08625_c: L-glutamine transport via diffusion (extracellular to periplasm) | L-Glutamine [extracellular] => L-Glutamine [cytosol] | several | - | - | -
rxn09307_c: L-threonine transport via diffusion (extracellular to periplasm) | L-Threonine [extracellular] => L-Threonine [cytosol] | several | - | - | -
rxn05220_c: Trans-Rxnbwi-115362.Ce.Maizeexp.Asn_Asn | L-Asparagine [extracellular] => L-Asparagine [cytosol] | several | - | - | -
rxn09865_c: aspartate-glutamate peroxisomal shuttle | L-Glutamate [extracellular] + L-Aspartate [extracellular] => L-Glutamate [cytosol] + L-Aspartate [cytosol] | several | - | - | -